Terpenoid backbone biosynthesis in an organism or community that the file does not name
Subsystem of bin10.mdl (vicru93/Community-scale-metabolic-modelling-in-AD), a genome-scale metabolic model of an organism or community that the file does not name. It holds 8 reactions and 2 genes.
The model file names no subsystems; reactions are grouped by the subsystem or pathway that their identifiers have in BiGG, VMH, KEGG or MetaCyc, so a group may be only a fragment of its pathway.

1. (R)-Mevalonate:NADP+ oxidoreductase (CoA acylating) (rxn01501_c0), EC 1.1.1.34
   2 NADPH + 2 H+ + HMG-CoA -> 2 NADP + CoA + Mevalonic acid  (cytosol)
   Genes: bin10_SPAdes_re-assembly_contigs.fa_assembly.RAST.CDS.696 and bin10_SPAdes_re-assembly_contigs.fa_assembly.RAST.CDS.696_mRNA

2. ATP:(R)-5-phosphomevalonate phosphotransferase (rxn02322_c0), EC 2.7.4.2
   ATP + H+ + 5-phosphomevalonate -> ADP + 5-diphosphomevalonate  (cytosol)

3. ATP:(R)-5-diphosphomevalonate carboxy-lyase (adding ATP; isopentenyl-diphosphate-forming) (rxn00829_c0), EC 4.1.1.33
   5-diphosphomevalonate + ATP -> ADP + Phosphate + CO2 + Isopentenyldiphosphate  (cytosol)

4. Isopentenyl-diphosphate delta3-delta2-isomerase (rxn00830_c0), EC 5.3.3.2
   Isopentenyldiphosphate -> DMAPP  (cytosol)

5. Dimethylallyl-diphosphate:isopentenyl-diphosphate (rxn01213_c0), EC 2.5.1.1
   Isopentenyldiphosphate + DMAPP -> Geranyldiphosphate + PPi + H+  (cytosol)

6. Geranyl-diphosphate:isopentenyl-diphosphate geranyltrans-transferase (rxn01466_c0), EC 2.5.1.10
   Isopentenyldiphosphate + Geranyldiphosphate -> Farnesyldiphosphate + PPi + H+  (cytosol)

7. (2E,6E)-farnesyl-diphosphate:isopentenyl-diphosphate farnesyltranstransferase (adding 4 isopentenyl units) (rxn16108_c0), EC 2.5.1.30
   4 Isopentenyldiphosphate + Farnesyldiphosphate -> 4 PPi + 4 H+ + all-trans-Heptaprenyl diphosphate  (cytosol)

8. geranyl-diphosphate:isopentenyl-diphosphate transtransferase (adding 7 isopentenyl units) (rxn16110_c0), EC 2.5.1.84
   7 Isopentenyldiphosphate + Geranyldiphosphate -> 7 PPi + 7 H+ + Solanesyl diphosphate  (cytosol)

Genes: bin10_SPAdes_re-assembly_contigs.fa_assembly.RAST.CDS.696, bin10_SPAdes_re-assembly_contigs.fa_assembly.RAST.CDS.696_mRNA